One subsystem of Path2Models BMID000000142070, a genome-scale metabolic model of Halobacteroides halobius (strain ATCC 35273 / DSM 5150 / MD-1): 1 reaction and 3 genes.
The model assigns no subsystems; reactions are grouped by the KEGG pathway of their KEGG reaction, so a group may be only a fragment of its pathway. Arrows are two-way because the pipeline did not curate directions.

1. Acetyl-CoA:carbon-dioxide ligase (ADP-forming), EC 6.4.1.2
   H(+) + malonyl-CoA(5-) + ADP + phosphate ⇌ acetyl-CoA(4-) + ATP + bicarbonate  (intracellular)
   Genes: Halha_0396 or Halha_0397 or Halha_0542

Subsystem: Aflatoxin biosynthesis